De Novo Triacylglycerol Biosynthesis TG(20:1(11Z)/22:1(13Z)/18:3(6Z,9Z,12Z)) (SMP0022776, PW023651)

Organism: Homo sapiens
Category: Metabolite Pathway / Metabolic

Reactions and transport
1. NADH + Dihydroxyacetone phosphate + Hydrogen Ion => NAD + Glycerol 3-phosphate; enzyme: Glycerol-3-phosphate dehydrogenase [NAD(+)], cytoplasmic (GPD1)
2. Gondoyl-CoA + Glycerol 3-phosphate => Coenzyme A + LPA(20:1(11Z)/0:0); enzyme: Glycerol-3-phosphate acyltransferase 1, mitochondrial (GPAM)
3. LPA(20:1(11Z)/0:0) + Erucoyl-CoA => Coenzyme A + PA(20:1(11Z)/22:1(13Z)); enzyme: 1-acyl-sn-glycerol-3-phosphate acyltransferase alpha (AGPAT1)
4. Water + PA(20:1(11Z)/22:1(13Z)) => DG(20:1(11Z)/22:1(13Z)/0:0) + Phosphate; enzyme: Phosphatidate phosphatase LPIN1 (LPIN1)
5. gamma-Linolenoyl-CoA + DG(20:1(11Z)/22:1(13Z)/0:0) => Coenzyme A + TG(20:1(11Z)/22:1(13Z)/18:3(6Z,9Z,12Z)); enzyme: Diacylglycerol O-acyltransferase 1 (DGAT1)

Linked pathways
Glycolysis via Dihydroxyacetone phosphate

Proteins
Glycerol-3-phosphate acyltransferase 1, mitochondrial (GPAM, Q9HCL2); Glycerol-3-phosphate dehydrogenase [NAD(+)], cytoplasmic (GPD1, P21695); 1-acyl-sn-glycerol-3-phosphate acyltransferase alpha (AGPAT1, Q99943); Diacylglycerol O-acyltransferase 1 (DGAT1, O75907); Phosphatidate phosphatase LPIN1 (LPIN1, Q14693)

Metabolites
Coenzyme A; DG(20:1(11Z)/22:1(13Z)/0:0); Dihydroxyacetone phosphate; Erucoyl-CoA; Glycerol 3-phosphate; Gondoyl-CoA; Hydrogen Ion; LPA(20:1(11Z)/0:0); NAD; NADH; PA(20:1(11Z)/22:1(13Z)); Phosphate; TG(20:1(11Z)/22:1(13Z)/18:3(6Z,9Z,12Z)); Water; gamma-Linolenoyl-CoA

Summary
A triglyceride (TG, triacylglycerol, TAG, or triacylglyceride) is an ester derived from glycerol and three fatty acids. Triglycerides are the main constituents of body fat in humans and other animals, as well as vegetable fat. They are also present in the blood to enable the bidirectional transference of adipose fat and blood glucose from the liver, and are a major component of human skin oils. (Wikipedia) De novo biosynthesis of triglycerides is also known as the phosphatidic acid pathway, and it is mainly associated with the liver and adipose tissue. All membrane-localized enzymes are coloured dark green in the image. First, dihydroxyacetone phosphate (or glycerone phosphate) from glycolysis is used by the cytosolic enzyme glycerol-3-phosphate dehydrogenase [NAD(+)] to synthesize sn-glycerol 3-phosphate. Second, the mitochondrial outer membrane enzyme glycerol-3-phosphate acyltransferase esterifies an acyl-group to the sn-1 position of sn-glycerol 3-phosphate to form 1-acyl-sn-glycerol 3-phosphate (lysophosphatidic acid or LPA). The next three steps are localized to the endoplasmic reticulum membrane. The enzyme 1-acyl-sn-glycerol-3-phosphate acyltransferase converts LPA into phosphatidic acid (1,2-diacyl-sn-glycerol 3-phosphate) by esterifying an acyl-group to the sn-2 position of the glycerol backbone. Next, magnesium-dependent phosphatidate phosphatase catalyzes the conversion of phosphatidic acid into diacylglycerol. Last, the enzyme diacylglycerol O-acyltransferase synthesizes triacylglycerol from diacylglycerol and a fatty acyl-CoA.

References
PMID 18238778, PMID 21873652, PMID 16214399, PMID 8944226, PMID 24549054, PMID 7772607, PMID 14702039, PMID 17974005